One subsystem of output_orthofinder_from_IAI1 (PaulineGHG/aucomana), a genome-scale metabolic model of an organism or community that the file does not name: 3 reactions and 3 genes.

1. L,D-carboxypeptidase A
   L-alanyl-γ-D-glutamyl-meso-2,6-diaminopimeloyl-D-alanine + H2O => L-alanyl-γ-D-glutamyl-meso-diaminopimelate + D-alanine  (cytosol)
   Genes: c1641

2. L-Ala-D/L-Glu epimerase
   L-alanyl-D-glutamate <=> L-alanyl-L-glutamate  (cytosol)
   Genes: c1797

3. aminoacyl-histidine dipeptidase (peptidase D)
   L-alanyl-L-glutamate + H2O => L-alanine + L-glutamate  (cytosol)
   Genes: c0383

Subsystem: muropeptide degradation